Organism: Homo sapiens
Category: Metabolic

Steps:
1. NADH + Dihydroxyacetone phosphate + Hydrogen Ion => NAD + Glycerol 3-phosphate; catalysed by Glycerol-3-phosphate dehydrogenase [NAD(+)], cytoplasmic (GPD1)
2. Anteisopentacosanoyl-CoA + Glycerol 3-phosphate => Coenzyme A + LPA(a-25:0/0:0); catalysed by Glycerol-3-phosphate acyltransferase 1, mitochondrial (GPAM)
3. LPA(a-25:0/0:0) + Stearoyl-CoA => Coenzyme A + PA(a-25:0/18:0); catalysed by 1-acyl-sn-glycerol-3-phosphate acyltransferase alpha (AGPAT1)
4. Water + PA(a-25:0/18:0) => DG(a-25:0/18:0/0:0) + Phosphate; catalysed by Phosphatidate phosphatase LPIN1 (LPIN1)
5. Eicosanoyl-CoA + DG(a-25:0/18:0/0:0) => Coenzyme A + TG(a-25:0/18:0/20:0); catalysed by Diacylglycerol O-acyltransferase 1 (DGAT1)

Linked pathways:
Glycolysis via Dihydroxyacetone phosphate

Proteins:
Glycerol-3-phosphate acyltransferase 1, mitochondrial (GPAM, Q9HCL2); Glycerol-3-phosphate dehydrogenase [NAD(+)], cytoplasmic (GPD1, P21695); 1-acyl-sn-glycerol-3-phosphate acyltransferase alpha (AGPAT1, Q99943); Diacylglycerol O-acyltransferase 1 (DGAT1, O75907); Phosphatidate phosphatase LPIN1 (LPIN1, Q14693)

Metabolites:
Anteisopentacosanoyl-CoA; Coenzyme A; DG(a-25:0/18:0/0:0); Dihydroxyacetone phosphate; Eicosanoyl-CoA; Glycerol 3-phosphate; Hydrogen Ion; LPA(a-25:0/0:0); NAD; NADH; PA(a-25:0/18:0); Phosphate; Stearoyl-CoA; TG(a-25:0/18:0/20:0); Water

Description:
A triglyceride (TG, triacylglycerol, TAG, or triacylglyceride) is an ester derived from glycerol and three fatty acids. Triglycerides are the main constituents of body fat in humans and other animals, as well as vegetable fat. They are also present in the blood to enable the bidirectional transference of adipose fat and blood glucose from the liver, and are a major component of human skin oils. (Wikipedia) De novo biosynthesis of triglycerides is also known as the phosphatidic acid pathway, and it is mainly associated with the liver and adipose tissue. All membrane-localized enzymes are coloured dark green in the image. First, dihydroxyacetone phosphate (or glycerone phosphate) from glycolysis is used by the cytosolic enzyme glycerol-3-phosphate dehydrogenase [NAD(+)] to synthesize sn-glycerol 3-phosphate. Second, the mitochondrial outer membrane enzyme glycerol-3-phosphate acyltransferase esterifies an acyl-group to the sn-1 position of sn-glycerol 3-phosphate to form 1-acyl-sn-glycerol 3-phosphate (lysophosphatidic acid or LPA). The next three steps are localized to the endoplasmic reticulum membrane. The enzyme 1-acyl-sn-glycerol-3-phosphate acyltransferase converts LPA into phosphatidic acid (1,2-diacyl-sn-glycerol 3-phosphate) by esterifying an acyl-group to the sn-2 position of the glycerol backbone. Next, magnesium-dependent phosphatidate phosphatase catalyzes the conversion of phosphatidic acid into diacylglycerol. Last, the enzyme diacylglycerol O-acyltransferase synthesizes triacylglycerol from diacylglycerol and a fatty acyl-CoA.

References:
PMID 18238778, PMID 21873652, PMID 16214399, PMID 8944226, PMID 24549054, PMID 7772607, PMID 14702039, PMID 17974005

Pathway: De Novo Triacylglycerol Biosynthesis TG(a-25:0/18:0/20:0) (SMP0038947, PW039851)